Nitrogen metabolism in Salmonella enterica subsp enterica serovar Enteritidis str CDC 2010K 1745
Subsystem of AGORA2 Salmonella enterica subsp enterica serovar Enteritidis str CDC 2010K 1745, a genome-scale metabolic model of Salmonella enterica subsp enterica serovar Enteritidis str CDC 2010K 1745, version 2.01. It holds 3 reactions and 2 genes.

1. nitric oxide dioxygenase (NODOx), EC 1.14.12.17
   NADH + 2 Nitric oxide + 2 O2 -> H+ + NAD+ + 2 Nitrate  (cytosol)
   Genes: 886727.3.2023_88.peg

2. nitric oxide dioxygenase (NODOy), EC 1.14.12.17
   NADPH + 2 Nitric oxide + 2 O2 -> H+ + NADP+ + 2 Nitrate  (cytosol)
   Genes: 886727.3.2023_88.peg

3. Ureidoglycolate hydrolase (UGLYCH), EC 3.5.3.19
   H2O + 2 H+ + (-)-Ureidoglycolate -> CO2 + glyoxylate + 2 Ammonium  (cytosol)
   Genes: SEEE1745_RS31255